One subsystem of 908937.9 (emmamglass/PATHGENN), a genome-scale metabolic model of Prevotella dentalis DSM 3688: 4 reactions and 2 genes.
The model file names no subsystems; reactions are grouped by the subsystem or pathway that their identifiers have in BiGG, VMH, KEGG or MetaCyc, so a group may be only a fragment of its pathway.
The model names genes by KEGG entries, such as fnu:FN1424. These are probably homologs, not this organism's own genes.

1. Butanoyl-CoA:oxygen 2-oxidoreductase, EC 1.3.3.6, 1.3.8.1, 1.3.99.-
   FAD + Butyryl-CoA ⇌ Crotonyl-CoA + FADH2  (cytosol)
   Genes: fnu:FN1424 or lbj:LBJ_1648

2. Lauroyl-CoA:(acceptor) 2,3-oxidoreductase, EC 1.3.3.6, 1.3.99.-, 1.3.99.13
   (2E)-Dodecenoyl-CoA + FADH2 → Lauroyl-CoA + FAD  (cytosol)
   Genes: lbj:LBJ_1648

3. Octanoyl-CoA:oxygen 2-oxidoreductase, EC 1.3.3.6, 1.3.99.-, 1.3.99.13
   (2E)-Octenoyl-CoA + FADH2 → Octanoyl-CoA + FAD  (cytosol)
   Genes: lbj:LBJ_1648

4. Decanoyl-CoA:(acceptor) 2,3-oxidoreductase, EC 1.3.3.6, 1.3.99.-, 1.3.99.13
   (2E)-Decenoyl-CoA + FADH2 → Decanoyl-CoA + FAD  (cytosol)
   Genes: lbj:LBJ_1648

Genes: fnu:FN1424, lbj:LBJ_1648

Subsystem: Fatty Acid Degradation